Phospholipid Biosynthesis CL(10:0/18:0/10:0/18:0) (SMP0559329)

Organism: Bacteroides sp. D22
Category: Metabolite Pathway / Metabolic
Propagated by homology from SMP0001769

Description:
Phospholipids are membrane components in E. coli. The major phospholipids of E. coli are phosphatidylethanolamine, phosphatidylglycerol, and cardiolipin. All phospholipids contain sn-glycerol-3-phosphate esterified with fatty acids at the sn-1 and sn-2 positions. The reaction starts from a glycerone phosphate (dihydroxyacetone phosphate) produced in glycolysis. The glycerone phosphate is transformed into an sn-glycerol 3-phosphate (glycerol 3 phosphate) by NADPH-driven glycerol-3-phosphate dehydrogenase. sn-Glycerol 3-phosphate is transformed to a 1-acyl-sn-glycerol 3-phosphate (lysophosphatidic acid). This can be achieved by an sn-glycerol-3-phosphate acyltransferase that interacts either with a long-chain acyl-CoA or with an acyl-[acp]. The 1-acyl-sn-glycerol 3-phosphate is transformed into a 1,2-diacyl-sn-glycerol 3-phosphate (phosphatidic acid) through a 1-acylglycerol-3-phosphate O-acyltransferase. This compound is then converted into a CPD-diacylglycerol through a CTP phosphatidate cytididyltransferase. CPD-diacylglycerol can be transformed either into an L-1-phosphatidylserine or an L-1-phosphatidylglycerol-phosphate through a phosphatidylserine synthase or a phosphatidylglycerophosphate synthase, respectively. The L-1-phosphatidylserine transforms into L-1-phosphatidylethanolamine through a phosphatidylserine decarboxylase. On the other hand, L-1-phosphatidylglycerol-phosphate gets transformed into an L-1-phosphatidyl-glycerol through a phosphatidylglycerophosphatase. These 2 products combine to produce a cardiolipin and an ethanolamine. The L-1 phosphatidyl-glycerol can also interact with cardiolipin synthase resulting in a glycerol and a cardiolipin.